Water-water cycle in an organism or community that the file does not name (part 10 of 20)
Subsystem of Model Exported from COBRA Toolbox (emilpaulitz/PCM), a genome-scale metabolic model of an organism or community that the file does not name. It holds 539 reactions and 60 genes.

- 2 H2O, water [chloroplast] + 4 H+, proton [chloroplast] + 4 Photon [chloroplast] + 2 Plastoquinone-9 [chloroplast] + 0.00585607 prot_G00237 [chloroplast] + 0.0043989 prot_G00266 [chloroplast] + 0.00847227 prot_G00352 [chloroplast] + 0.00840804 prot_G00479 [chloroplast] + 0.00411388 prot_G00580 [chloroplast] + 0.00354605 prot_G00643 [chloroplast] + 0.00334461 prot_G00708 [chloroplast] + 0.0106049 prot_G00787 [chloroplast] + 0.00721216 prot_G01189 [chloroplast] + 0.0033811 prot_G01591 [chloroplast] + 0.0254697 prot_G01604 [chloroplast] + 0.011988 prot_G01631 [chloroplast] + 0.0170967 prot_G01648 [chloroplast] + 0.0118793 prot_G01658 [chloroplast] + 0.00342562 prot_P56779 [chloroplast] + 0.00150243 prot_P56781 [chloroplast] + 0.0025454 prot_P56782 [chloroplast] + 0.00239724 prot_P56790 [chloroplast] + 0.00163125 prot_P60129 [chloroplast] + 0.00139477 prot_P61839 [chloroplast] + 0.00161446 prot_P62095 [chloroplast] + 0.00152104 prot_P62100 [chloroplast] + 0.00138054 prot_P62109 [chloroplast] + 0.00172321 prot_P62113 [chloroplast] -> O2, oxygen [chloroplast] + 4 H+, proton [thylakoidLumen] + 2 Plastoquinol-9 [chloroplast]. photosystem II (EC 1.10.3.9), encoded by ATTul_0_CG10040 and ATTul_0_CG10090 and ATTul_0_CG10360 and ATTul_0_CG10590 and ATTul_0_CG10600 and ATTul_0_1G42870 and ATTul_0_1G60580 and ATTul_0_1G71310 and ATTul_0_2G14110 and ATTul_0_2G29660 and ATTul_0_2G29840 and ATTul_0_3G30210 and ATTul_0_3G45920 and ATTul_0_4G28750 and AtCg00070 and AtCg00080 and AtCg00220 and AtCg00300 and AtCg00550 and AtCg00560 and AtCg00570 and AtCg00580 and AtCg00690 and AtCg00700.
- 2 H2O, water [chloroplast] + 4 H+, proton [chloroplast] + 4 Photon [chloroplast] + 2 Plastoquinone-9 [chloroplast] + 0.00585607 prot_G00237 [chloroplast] + 0.0043989 prot_G00266 [chloroplast] + 0.00847227 prot_G00352 [chloroplast] + 0.00840804 prot_G00479 [chloroplast] + 0.00411388 prot_G00580 [chloroplast] + 0.00354605 prot_G00643 [chloroplast] + 0.00334461 prot_G00708 [chloroplast] + 0.0106049 prot_G00787 [chloroplast] + 0.00721216 prot_G01189 [chloroplast] + 0.0254697 prot_G01604 [chloroplast] + 0.011988 prot_G01631 [chloroplast] + 0.0033811 prot_G01646 [chloroplast] + 0.00878283 prot_G01652 [chloroplast] + 0.0118793 prot_G01658 [chloroplast] + 0.00342562 prot_P56779 [chloroplast] + 0.00150243 prot_P56781 [chloroplast] + 0.0025454 prot_P56782 [chloroplast] + 0.00239724 prot_P56790 [chloroplast] + 0.00163125 prot_P60129 [chloroplast] + 0.00139477 prot_P61839 [chloroplast] + 0.00161446 prot_P62095 [chloroplast] + 0.00152104 prot_P62100 [chloroplast] + 0.00138054 prot_P62109 [chloroplast] + 0.00172321 prot_P62113 [chloroplast] -> O2, oxygen [chloroplast] + 4 H+, proton [thylakoidLumen] + 2 Plastoquinol-9 [chloroplast]. photosystem II (EC 1.10.3.9), encoded by ATTul_0_CG10040 and ATTul_0_CG10090 and ATTul_0_CG10360 and ATTul_0_CG10500 and ATTul_0_CG10670 and ATTul_0_1G42870 and ATTul_0_1G60580 and ATTul_0_1G71310 and ATTul_0_2G14110 and ATTul_0_2G29660 and ATTul_0_2G29840 and ATTul_0_3G30210 and ATTul_0_3G45920 and ATTul_0_4G28750 and AtCg00070 and AtCg00080 and AtCg00220 and AtCg00300 and AtCg00550 and AtCg00560 and AtCg00570 and AtCg00580 and AtCg00690 and AtCg00700.
- 2 H2O, water [chloroplast] + 4 H+, proton [chloroplast] + 4 Photon [chloroplast] + 2 Plastoquinone-9 [chloroplast] + 0.00585607 prot_G00237 [chloroplast] + 0.0043989 prot_G00266 [chloroplast] + 0.00847227 prot_G00352 [chloroplast] + 0.00840804 prot_G00479 [chloroplast] + 0.00411388 prot_G00580 [chloroplast] + 0.00354605 prot_G00643 [chloroplast] + 0.00334461 prot_G00708 [chloroplast] + 0.0106049 prot_G00787 [chloroplast] + 0.00721216 prot_G01189 [chloroplast] + 0.0033811 prot_G01591 [chloroplast] + 0.011988 prot_G01631 [chloroplast] + 0.0254697 prot_G01636 [chloroplast] + 0.0118793 prot_G01658 [chloroplast] + 0.0170967 prot_G01665 [chloroplast] + 0.00342562 prot_P56779 [chloroplast] + 0.00150243 prot_P56781 [chloroplast] + 0.0025454 prot_P56782 [chloroplast] + 0.00239724 prot_P56790 [chloroplast] + 0.00163125 prot_P60129 [chloroplast] + 0.00139477 prot_P61839 [chloroplast] + 0.00161446 prot_P62095 [chloroplast] + 0.00152104 prot_P62100 [chloroplast] + 0.00138054 prot_P62109 [chloroplast] + 0.00172321 prot_P62113 [chloroplast] -> O2, oxygen [chloroplast] + 4 H+, proton [thylakoidLumen] + 2 Plastoquinol-9 [chloroplast]. photosystem II (EC 1.10.3.9), encoded by ATTul_0_CG10040 and ATTul_0_CG10090 and ATTul_0_CG10260 and ATTul_0_CG10600 and ATTul_0_CG10660 and ATTul_0_1G42870 and ATTul_0_1G60580 and ATTul_0_1G71310 and ATTul_0_2G14110 and ATTul_0_2G29660 and ATTul_0_2G29840 and ATTul_0_3G30210 and ATTul_0_3G45920 and ATTul_0_4G28750 and AtCg00070 and AtCg00080 and AtCg00220 and AtCg00300 and AtCg00550 and AtCg00560 and AtCg00570 and AtCg00580 and AtCg00690 and AtCg00700.
- 2 H2O, water [chloroplast] + 4 H+, proton [chloroplast] + 4 Photon [chloroplast] + 2 Plastoquinone-9 [chloroplast] + 0.00585607 prot_G00237 [chloroplast] + 0.0043989 prot_G00266 [chloroplast] + 0.00847227 prot_G00352 [chloroplast] + 0.00840804 prot_G00479 [chloroplast] + 0.00411388 prot_G00580 [chloroplast] + 0.00354605 prot_G00643 [chloroplast] + 0.00334461 prot_G00708 [chloroplast] + 0.0106049 prot_G00787 [chloroplast] + 0.00721216 prot_G01189 [chloroplast] + 0.011988 prot_G01631 [chloroplast] + 0.0254697 prot_G01636 [chloroplast] + 0.0033811 prot_G01646 [chloroplast] + 0.0170967 prot_G01648 [chloroplast] + 0.0118793 prot_G01658 [chloroplast] + 0.00342562 prot_P56779 [chloroplast] + 0.00150243 prot_P56781 [chloroplast] + 0.0025454 prot_P56782 [chloroplast] + 0.00239724 prot_P56790 [chloroplast] + 0.00163125 prot_P60129 [chloroplast] + 0.00139477 prot_P61839 [chloroplast] + 0.00161446 prot_P62095 [chloroplast] + 0.00152104 prot_P62100 [chloroplast] + 0.00138054 prot_P62109 [chloroplast] + 0.00172321 prot_P62113 [chloroplast] -> O2, oxygen [chloroplast] + 4 H+, proton [thylakoidLumen] + 2 Plastoquinol-9 [chloroplast]. photosystem II (EC 1.10.3.9), encoded by ATTul_0_CG10040 and ATTul_0_CG10090 and ATTul_0_CG10260 and ATTul_0_CG10590 and ATTul_0_CG10670 and ATTul_0_1G42870 and ATTul_0_1G60580 and ATTul_0_1G71310 and ATTul_0_2G14110 and ATTul_0_2G29660 and ATTul_0_2G29840 and ATTul_0_3G30210 and ATTul_0_3G45920 and ATTul_0_4G28750 and AtCg00070 and AtCg00080 and AtCg00220 and AtCg00300 and AtCg00550 and AtCg00560 and AtCg00570 and AtCg00580 and AtCg00690 and AtCg00700.
- 2 H2O, water [chloroplast] + 4 H+, proton [chloroplast] + 4 Photon [chloroplast] + 2 Plastoquinone-9 [chloroplast] + 0.00585607 prot_G00237 [chloroplast] + 0.0043989 prot_G00266 [chloroplast] + 0.00847227 prot_G00352 [chloroplast] + 0.00840804 prot_G00479 [chloroplast] + 0.00411388 prot_G00580 [chloroplast] + 0.00354605 prot_G00643 [chloroplast] + 0.00334461 prot_G00708 [chloroplast] + 0.0106049 prot_G00787 [chloroplast] + 0.00721216 prot_G01189 [chloroplast] + 0.0254697 prot_G01577 [chloroplast] + 0.011988 prot_G01631 [chloroplast] + 0.0033811 prot_G01646 [chloroplast] + 0.0118793 prot_G01658 [chloroplast] + 0.0170967 prot_G01665 [chloroplast] + 0.00342562 prot_P56779 [chloroplast] + 0.00150243 prot_P56781 [chloroplast] + 0.0025454 prot_P56782 [chloroplast] + 0.00239724 prot_P56790 [chloroplast] + 0.00163125 prot_P60129 [chloroplast] + 0.00139477 prot_P61839 [chloroplast] + 0.00161446 prot_P62095 [chloroplast] + 0.00152104 prot_P62100 [chloroplast] + 0.00138054 prot_P62109 [chloroplast] + 0.00172321 prot_P62113 [chloroplast] -> O2, oxygen [chloroplast] + 4 H+, proton [thylakoidLumen] + 2 Plastoquinol-9 [chloroplast]. photosystem II (EC 1.10.3.9), encoded by ATTul_0_CG10040 and ATTul_0_CG10090 and ATTul_0_CG10180 and ATTul_0_CG10660 and ATTul_0_CG10670 and ATTul_0_1G42870 and ATTul_0_1G60580 and ATTul_0_1G71310 and ATTul_0_2G14110 and ATTul_0_2G29660 and ATTul_0_2G29840 and ATTul_0_3G30210 and ATTul_0_3G45920 and ATTul_0_4G28750 and AtCg00070 and AtCg00080 and AtCg00220 and AtCg00300 and AtCg00550 and AtCg00560 and AtCg00570 and AtCg00580 and AtCg00690 and AtCg00700.
- 2 H2O, water [chloroplast] + 4 H+, proton [chloroplast] + 4 Photon [chloroplast] + 2 Plastoquinone-9 [chloroplast] + 0.00585607 prot_G00237 [chloroplast] + 0.0043989 prot_G00266 [chloroplast] + 0.00847227 prot_G00352 [chloroplast] + 0.00840804 prot_G00479 [chloroplast] + 0.00411388 prot_G00580 [chloroplast] + 0.00354605 prot_G00643 [chloroplast] + 0.00334461 prot_G00708 [chloroplast] + 0.0106049 prot_G00787 [chloroplast] + 0.00721216 prot_G01189 [chloroplast] + 0.0033811 prot_G01591 [chloroplast] + 0.0254697 prot_G01604 [chloroplast] + 0.011988 prot_G01631 [chloroplast] + 0.00878283 prot_G01652 [chloroplast] + 0.0118793 prot_G01658 [chloroplast] + 0.00342562 prot_P56779 [chloroplast] + 0.00150243 prot_P56781 [chloroplast] + 0.0025454 prot_P56782 [chloroplast] + 0.00239724 prot_P56790 [chloroplast] + 0.00163125 prot_P60129 [chloroplast] + 0.00139477 prot_P61839 [chloroplast] + 0.00161446 prot_P62095 [chloroplast] + 0.00152104 prot_P62100 [chloroplast] + 0.00138054 prot_P62109 [chloroplast] + 0.00172321 prot_P62113 [chloroplast] -> O2, oxygen [chloroplast] + 4 H+, proton [thylakoidLumen] + 2 Plastoquinol-9 [chloroplast]. photosystem II (EC 1.10.3.9), encoded by ATTul_0_CG10040 and ATTul_0_CG10090 and ATTul_0_CG10360 and ATTul_0_CG10500 and ATTul_0_CG10600 and ATTul_0_1G42870 and ATTul_0_1G60580 and ATTul_0_1G71310 and ATTul_0_2G14110 and ATTul_0_2G29660 and ATTul_0_2G29840 and ATTul_0_3G30210 and ATTul_0_3G45920 and ATTul_0_4G28750 and AtCg00070 and AtCg00080 and AtCg00220 and AtCg00300 and AtCg00550 and AtCg00560 and AtCg00570 and AtCg00580 and AtCg00690 and AtCg00700.
- 2 H2O, water [chloroplast] + 4 H+, proton [chloroplast] + 4 Photon [chloroplast] + 2 Plastoquinone-9 [chloroplast] + 0.00585607 prot_G00237 [chloroplast] + 0.0043989 prot_G00266 [chloroplast] + 0.00847227 prot_G00352 [chloroplast] + 0.00840804 prot_G00479 [chloroplast] + 0.00411388 prot_G00580 [chloroplast] + 0.00354605 prot_G00643 [chloroplast] + 0.00334461 prot_G00708 [chloroplast] + 0.0106049 prot_G00787 [chloroplast] + 0.00721216 prot_G01189 [chloroplast] + 0.0033811 prot_G01591 [chloroplast] + 0.011988 prot_G01631 [chloroplast] + 0.0254697 prot_G01636 [chloroplast] + 0.0170967 prot_G01648 [chloroplast] + 0.0118793 prot_G01658 [chloroplast] + 0.00342562 prot_P56779 [chloroplast] + 0.00150243 prot_P56781 [chloroplast] + 0.0025454 prot_P56782 [chloroplast] + 0.00239724 prot_P56790 [chloroplast] + 0.00163125 prot_P60129 [chloroplast] + 0.00139477 prot_P61839 [chloroplast] + 0.00161446 prot_P62095 [chloroplast] + 0.00152104 prot_P62100 [chloroplast] + 0.00138054 prot_P62109 [chloroplast] + 0.00172321 prot_P62113 [chloroplast] -> O2, oxygen [chloroplast] + 4 H+, proton [thylakoidLumen] + 2 Plastoquinol-9 [chloroplast]. photosystem II (EC 1.10.3.9), encoded by ATTul_0_CG10040 and ATTul_0_CG10090 and ATTul_0_CG10260 and ATTul_0_CG10590 and ATTul_0_CG10600 and ATTul_0_1G42870 and ATTul_0_1G60580 and ATTul_0_1G71310 and ATTul_0_2G14110 and ATTul_0_2G29660 and ATTul_0_2G29840 and ATTul_0_3G30210 and ATTul_0_3G45920 and ATTul_0_4G28750 and AtCg00070 and AtCg00080 and AtCg00220 and AtCg00300 and AtCg00550 and AtCg00560 and AtCg00570 and AtCg00580 and AtCg00690 and AtCg00700.
- 2 H2O, water [chloroplast] + 4 H+, proton [chloroplast] + 4 Photon [chloroplast] + 2 Plastoquinone-9 [chloroplast] + 0.00585607 prot_G00237 [chloroplast] + 0.0043989 prot_G00266 [chloroplast] + 0.00847227 prot_G00352 [chloroplast] + 0.00840804 prot_G00479 [chloroplast] + 0.00411388 prot_G00580 [chloroplast] + 0.00354605 prot_G00643 [chloroplast] + 0.00334461 prot_G00708 [chloroplast] + 0.0106049 prot_G00787 [chloroplast] + 0.00721216 prot_G01189 [chloroplast] + 0.0254697 prot_G01577 [chloroplast] + 0.0033811 prot_G01591 [chloroplast] + 0.011988 prot_G01631 [chloroplast] + 0.0118793 prot_G01658 [chloroplast] + 0.0170967 prot_G01665 [chloroplast] + 0.00342562 prot_P56779 [chloroplast] + 0.00150243 prot_P56781 [chloroplast] + 0.0025454 prot_P56782 [chloroplast] + 0.00239724 prot_P56790 [chloroplast] + 0.00163125 prot_P60129 [chloroplast] + 0.00139477 prot_P61839 [chloroplast] + 0.00161446 prot_P62095 [chloroplast] + 0.00152104 prot_P62100 [chloroplast] + 0.00138054 prot_P62109 [chloroplast] + 0.00172321 prot_P62113 [chloroplast] -> O2, oxygen [chloroplast] + 4 H+, proton [thylakoidLumen] + 2 Plastoquinol-9 [chloroplast]. photosystem II (EC 1.10.3.9), encoded by ATTul_0_CG10040 and ATTul_0_CG10090 and ATTul_0_CG10180 and ATTul_0_CG10600 and ATTul_0_CG10660 and ATTul_0_1G42870 and ATTul_0_1G60580 and ATTul_0_1G71310 and ATTul_0_2G14110 and ATTul_0_2G29660 and ATTul_0_2G29840 and ATTul_0_3G30210 and ATTul_0_3G45920 and ATTul_0_4G28750 and AtCg00070 and AtCg00080 and AtCg00220 and AtCg00300 and AtCg00550 and AtCg00560 and AtCg00570 and AtCg00580 and AtCg00690 and AtCg00700.
- 2 H2O, water [chloroplast] + 4 H+, proton [chloroplast] + 4 Photon [chloroplast] + 2 Plastoquinone-9 [chloroplast] + 0.00585607 prot_G00237 [chloroplast] + 0.0043989 prot_G00266 [chloroplast] + 0.00847227 prot_G00352 [chloroplast] + 0.00840804 prot_G00479 [chloroplast] + 0.00411388 prot_G00580 [chloroplast] + 0.00354605 prot_G00643 [chloroplast] + 0.00334461 prot_G00708 [chloroplast] + 0.0106049 prot_G00787 [chloroplast] + 0.00721216 prot_G01189 [chloroplast] + 0.0254697 prot_G01577 [chloroplast] + 0.011988 prot_G01631 [chloroplast] + 0.0033811 prot_G01646 [chloroplast] + 0.0170967 prot_G01648 [chloroplast] + 0.0118793 prot_G01658 [chloroplast] + 0.00342562 prot_P56779 [chloroplast] + 0.00150243 prot_P56781 [chloroplast] + 0.0025454 prot_P56782 [chloroplast] + 0.00239724 prot_P56790 [chloroplast] + 0.00163125 prot_P60129 [chloroplast] + 0.00139477 prot_P61839 [chloroplast] + 0.00161446 prot_P62095 [chloroplast] + 0.00152104 prot_P62100 [chloroplast] + 0.00138054 prot_P62109 [chloroplast] + 0.00172321 prot_P62113 [chloroplast] -> O2, oxygen [chloroplast] + 4 H+, proton [thylakoidLumen] + 2 Plastoquinol-9 [chloroplast]. photosystem II (EC 1.10.3.9), encoded by ATTul_0_CG10040 and ATTul_0_CG10090 and ATTul_0_CG10180 and ATTul_0_CG10590 and ATTul_0_CG10670 and ATTul_0_1G42870 and ATTul_0_1G60580 and ATTul_0_1G71310 and ATTul_0_2G14110 and ATTul_0_2G29660 and ATTul_0_2G29840 and ATTul_0_3G30210 and ATTul_0_3G45920 and ATTul_0_4G28750 and AtCg00070 and AtCg00080 and AtCg00220 and AtCg00300 and AtCg00550 and AtCg00560 and AtCg00570 and AtCg00580 and AtCg00690 and AtCg00700.
- 2 H2O, water [chloroplast] + 4 H+, proton [chloroplast] + 4 Photon [chloroplast] + 2 Plastoquinone-9 [chloroplast] + 0.00585607 prot_G00237 [chloroplast] + 0.0043989 prot_G00266 [chloroplast] + 0.00847227 prot_G00352 [chloroplast] + 0.00840804 prot_G00479 [chloroplast] + 0.00411388 prot_G00580 [chloroplast] + 0.00354605 prot_G00643 [chloroplast] + 0.00334461 prot_G00708 [chloroplast] + 0.0106049 prot_G00787 [chloroplast] + 0.00721216 prot_G01189 [chloroplast] + 0.011988 prot_G01631 [chloroplast] + 0.0254697 prot_G01636 [chloroplast] + 0.0033811 prot_G01646 [chloroplast] + 0.00878283 prot_G01652 [chloroplast] + 0.0118793 prot_G01658 [chloroplast] + 0.00342562 prot_P56779 [chloroplast] + 0.00150243 prot_P56781 [chloroplast] + 0.0025454 prot_P56782 [chloroplast] + 0.00239724 prot_P56790 [chloroplast] + 0.00163125 prot_P60129 [chloroplast] + 0.00139477 prot_P61839 [chloroplast] + 0.00161446 prot_P62095 [chloroplast] + 0.00152104 prot_P62100 [chloroplast] + 0.00138054 prot_P62109 [chloroplast] + 0.00172321 prot_P62113 [chloroplast] -> O2, oxygen [chloroplast] + 4 H+, proton [thylakoidLumen] + 2 Plastoquinol-9 [chloroplast]. photosystem II (EC 1.10.3.9), encoded by ATTul_0_CG10040 and ATTul_0_CG10090 and ATTul_0_CG10260 and ATTul_0_CG10500 and ATTul_0_CG10670 and ATTul_0_1G42870 and ATTul_0_1G60580 and ATTul_0_1G71310 and ATTul_0_2G14110 and ATTul_0_2G29660 and ATTul_0_2G29840 and ATTul_0_3G30210 and ATTul_0_3G45920 and ATTul_0_4G28750 and AtCg00070 and AtCg00080 and AtCg00220 and AtCg00300 and AtCg00550 and AtCg00560 and AtCg00570 and AtCg00580 and AtCg00690 and AtCg00700.
- 2 H2O, water [chloroplast] + 4 H+, proton [chloroplast] + 4 Photon [chloroplast] + 2 Plastoquinone-9 [chloroplast] + 0.00585607 prot_G00237 [chloroplast] + 0.0043989 prot_G00266 [chloroplast] + 0.00847227 prot_G00352 [chloroplast] + 0.00840804 prot_G00479 [chloroplast] + 0.00411388 prot_G00580 [chloroplast] + 0.00354605 prot_G00643 [chloroplast] + 0.00334461 prot_G00708 [chloroplast] + 0.00721216 prot_G01189 [chloroplast] + 0.0106338 prot_G01275 [chloroplast] + 0.0118793 prot_G01579 [chloroplast] + 0.0033811 prot_G01591 [chloroplast] + 0.011988 prot_G01631 [chloroplast] + 0.0115804 prot_G01647 [chloroplast] + 0.00878283 prot_G01652 [chloroplast] + 0.00342562 prot_P56779 [chloroplast] + 0.00150243 prot_P56781 [chloroplast] + 0.0025454 prot_P56782 [chloroplast] + 0.00239724 prot_P56790 [chloroplast] + 0.00163125 prot_P60129 [chloroplast] + 0.00139477 prot_P61839 [chloroplast] + 0.00161446 prot_P62095 [chloroplast] + 0.00152104 prot_P62100 [chloroplast] + 0.00138054 prot_P62109 [chloroplast] + 0.00172321 prot_P62113 [chloroplast] -> O2, oxygen [chloroplast] + 4 H+, proton [thylakoidLumen] + 2 Plastoquinol-9 [chloroplast]. photosystem II (EC 1.10.3.9), encoded by ATTul_0_CG10090 and ATTul_0_CG10100 and ATTul_0_CG10500 and ATTul_0_CG10600 and ATTul_0_CG10850 and ATTul_0_1G42870 and ATTul_0_1G60580 and ATTul_0_1G71310 and ATTul_0_2G14110 and ATTul_0_2G29660 and ATTul_0_2G29840 and ATTul_0_3G30210 and ATTul_0_4G28750 and ATTul_0_5G64820 and AtCg00070 and AtCg00080 and AtCg00220 and AtCg00300 and AtCg00550 and AtCg00560 and AtCg00570 and AtCg00580 and AtCg00690 and AtCg00700.
- 2 H2O, water [chloroplast] + 4 H+, proton [chloroplast] + 4 Photon [chloroplast] + 2 Plastoquinone-9 [chloroplast] + 0.00585607 prot_G00237 [chloroplast] + 0.0043989 prot_G00266 [chloroplast] + 0.00847227 prot_G00352 [chloroplast] + 0.00840804 prot_G00479 [chloroplast] + 0.00411388 prot_G00580 [chloroplast] + 0.00354605 prot_G00643 [chloroplast] + 0.00334461 prot_G00708 [chloroplast] + 0.0106049 prot_G00787 [chloroplast] + 0.00721216 prot_G01189 [chloroplast] + 0.011988 prot_G01631 [chloroplast] + 0.0033811 prot_G01646 [chloroplast] + 0.0115804 prot_G01647 [chloroplast] + 0.0118793 prot_G01658 [chloroplast] + 0.0170967 prot_G01665 [chloroplast] + 0.00342562 prot_P56779 [chloroplast] + 0.00150243 prot_P56781 [chloroplast] + 0.0025454 prot_P56782 [chloroplast] + 0.00239724 prot_P56790 [chloroplast] + 0.00163125 prot_P60129 [chloroplast] + 0.00139477 prot_P61839 [chloroplast] + 0.00161446 prot_P62095 [chloroplast] + 0.00152104 prot_P62100 [chloroplast] + 0.00138054 prot_P62109 [chloroplast] + 0.00172321 prot_P62113 [chloroplast] -> O2, oxygen [chloroplast] + 4 H+, proton [thylakoidLumen] + 2 Plastoquinol-9 [chloroplast]. photosystem II (EC 1.10.3.9), encoded by ATTul_0_CG10040 and ATTul_0_CG10090 and ATTul_0_CG10100 and ATTul_0_CG10660 and ATTul_0_CG10670 and ATTul_0_1G42870 and ATTul_0_1G60580 and ATTul_0_1G71310 and ATTul_0_2G14110 and ATTul_0_2G29660 and ATTul_0_2G29840 and ATTul_0_3G30210 and ATTul_0_3G45920 and ATTul_0_4G28750 and AtCg00070 and AtCg00080 and AtCg00220 and AtCg00300 and AtCg00550 and AtCg00560 and AtCg00570 and AtCg00580 and AtCg00690 and AtCg00700.
- 2 H2O, water [chloroplast] + 4 H+, proton [chloroplast] + 4 Photon [chloroplast] + 2 Plastoquinone-9 [chloroplast] + 0.00585607 prot_G00237 [chloroplast] + 0.0043989 prot_G00266 [chloroplast] + 0.00847227 prot_G00352 [chloroplast] + 0.00840804 prot_G00479 [chloroplast] + 0.00411388 prot_G00580 [chloroplast] + 0.00354605 prot_G00643 [chloroplast] + 0.00334461 prot_G00708 [chloroplast] + 0.0106049 prot_G00787 [chloroplast] + 0.00721216 prot_G01189 [chloroplast] + 0.0254697 prot_G01577 [chloroplast] + 0.0033811 prot_G01591 [chloroplast] + 0.011988 prot_G01631 [chloroplast] + 0.0170967 prot_G01648 [chloroplast] + 0.0118793 prot_G01658 [chloroplast] + 0.00342562 prot_P56779 [chloroplast] + 0.00150243 prot_P56781 [chloroplast] + 0.0025454 prot_P56782 [chloroplast] + 0.00239724 prot_P56790 [chloroplast] + 0.00163125 prot_P60129 [chloroplast] + 0.00139477 prot_P61839 [chloroplast] + 0.00161446 prot_P62095 [chloroplast] + 0.00152104 prot_P62100 [chloroplast] + 0.00138054 prot_P62109 [chloroplast] + 0.00172321 prot_P62113 [chloroplast] -> O2, oxygen [chloroplast] + 4 H+, proton [thylakoidLumen] + 2 Plastoquinol-9 [chloroplast]. photosystem II (EC 1.10.3.9), encoded by ATTul_0_CG10040 and ATTul_0_CG10090 and ATTul_0_CG10180 and ATTul_0_CG10590 and ATTul_0_CG10600 and ATTul_0_1G42870 and ATTul_0_1G60580 and ATTul_0_1G71310 and ATTul_0_2G14110 and ATTul_0_2G29660 and ATTul_0_2G29840 and ATTul_0_3G30210 and ATTul_0_3G45920 and ATTul_0_4G28750 and AtCg00070 and AtCg00080 and AtCg00220 and AtCg00300 and AtCg00550 and AtCg00560 and AtCg00570 and AtCg00580 and AtCg00690 and AtCg00700.
- 2 H2O, water [chloroplast] + 4 H+, proton [chloroplast] + 4 Photon [chloroplast] + 2 Plastoquinone-9 [chloroplast] + 0.00585607 prot_G00237 [chloroplast] + 0.0043989 prot_G00266 [chloroplast] + 0.00847227 prot_G00352 [chloroplast] + 0.00840804 prot_G00479 [chloroplast] + 0.00411388 prot_G00580 [chloroplast] + 0.00354605 prot_G00643 [chloroplast] + 0.00334461 prot_G00708 [chloroplast] + 0.0106049 prot_G00787 [chloroplast] + 0.00721216 prot_G01189 [chloroplast] + 0.0033811 prot_G01591 [chloroplast] + 0.011988 prot_G01631 [chloroplast] + 0.0254697 prot_G01636 [chloroplast] + 0.00878283 prot_G01652 [chloroplast] + 0.0118793 prot_G01658 [chloroplast] + 0.00342562 prot_P56779 [chloroplast] + 0.00150243 prot_P56781 [chloroplast] + 0.0025454 prot_P56782 [chloroplast] + 0.00239724 prot_P56790 [chloroplast] + 0.00163125 prot_P60129 [chloroplast] + 0.00139477 prot_P61839 [chloroplast] + 0.00161446 prot_P62095 [chloroplast] + 0.00152104 prot_P62100 [chloroplast] + 0.00138054 prot_P62109 [chloroplast] + 0.00172321 prot_P62113 [chloroplast] -> O2, oxygen [chloroplast] + 4 H+, proton [thylakoidLumen] + 2 Plastoquinol-9 [chloroplast]. photosystem II (EC 1.10.3.9), encoded by ATTul_0_CG10040 and ATTul_0_CG10090 and ATTul_0_CG10260 and ATTul_0_CG10500 and ATTul_0_CG10600 and ATTul_0_1G42870 and ATTul_0_1G60580 and ATTul_0_1G71310 and ATTul_0_2G14110 and ATTul_0_2G29660 and ATTul_0_2G29840 and ATTul_0_3G30210 and ATTul_0_3G45920 and ATTul_0_4G28750 and AtCg00070 and AtCg00080 and AtCg00220 and AtCg00300 and AtCg00550 and AtCg00560 and AtCg00570 and AtCg00580 and AtCg00690 and AtCg00700.
- 2 H2O, water [chloroplast] + 4 H+, proton [chloroplast] + 4 Photon [chloroplast] + 2 Plastoquinone-9 [chloroplast] + 0.00585607 prot_G00237 [chloroplast] + 0.0043989 prot_G00266 [chloroplast] + 0.00847227 prot_G00352 [chloroplast] + 0.00840804 prot_G00479 [chloroplast] + 0.00411388 prot_G00580 [chloroplast] + 0.00354605 prot_G00643 [chloroplast] + 0.00334461 prot_G00708 [chloroplast] + 0.0106049 prot_G00787 [chloroplast] + 0.00721216 prot_G01189 [chloroplast] + 0.0033811 prot_G01591 [chloroplast] + 0.011988 prot_G01631 [chloroplast] + 0.0115804 prot_G01647 [chloroplast] + 0.0118793 prot_G01658 [chloroplast] + 0.0170967 prot_G01665 [chloroplast] + 0.00342562 prot_P56779 [chloroplast] + 0.00150243 prot_P56781 [chloroplast] + 0.0025454 prot_P56782 [chloroplast] + 0.00239724 prot_P56790 [chloroplast] + 0.00163125 prot_P60129 [chloroplast] + 0.00139477 prot_P61839 [chloroplast] + 0.00161446 prot_P62095 [chloroplast] + 0.00152104 prot_P62100 [chloroplast] + 0.00138054 prot_P62109 [chloroplast] + 0.00172321 prot_P62113 [chloroplast] -> O2, oxygen [chloroplast] + 4 H+, proton [thylakoidLumen] + 2 Plastoquinol-9 [chloroplast]. photosystem II (EC 1.10.3.9), encoded by ATTul_0_CG10040 and ATTul_0_CG10090 and ATTul_0_CG10100 and ATTul_0_CG10600 and ATTul_0_CG10660 and ATTul_0_1G42870 and ATTul_0_1G60580 and ATTul_0_1G71310 and ATTul_0_2G14110 and ATTul_0_2G29660 and ATTul_0_2G29840 and ATTul_0_3G30210 and ATTul_0_3G45920 and ATTul_0_4G28750 and AtCg00070 and AtCg00080 and AtCg00220 and AtCg00300 and AtCg00550 and AtCg00560 and AtCg00570 and AtCg00580 and AtCg00690 and AtCg00700.
- 2 H2O, water [chloroplast] + 4 H+, proton [chloroplast] + 4 Photon [chloroplast] + 2 Plastoquinone-9 [chloroplast] + 0.00585607 prot_G00237 [chloroplast] + 0.0043989 prot_G00266 [chloroplast] + 0.00847227 prot_G00352 [chloroplast] + 0.00840804 prot_G00479 [chloroplast] + 0.00411388 prot_G00580 [chloroplast] + 0.00354605 prot_G00643 [chloroplast] + 0.00334461 prot_G00708 [chloroplast] + 0.0106049 prot_G00787 [chloroplast] + 0.00721216 prot_G01189 [chloroplast] + 0.011988 prot_G01631 [chloroplast] + 0.0033811 prot_G01646 [chloroplast] + 0.0115804 prot_G01647 [chloroplast] + 0.0170967 prot_G01648 [chloroplast] + 0.0118793 prot_G01658 [chloroplast] + 0.00342562 prot_P56779 [chloroplast] + 0.00150243 prot_P56781 [chloroplast] + 0.0025454 prot_P56782 [chloroplast] + 0.00239724 prot_P56790 [chloroplast] + 0.00163125 prot_P60129 [chloroplast] + 0.00139477 prot_P61839 [chloroplast] + 0.00161446 prot_P62095 [chloroplast] + 0.00152104 prot_P62100 [chloroplast] + 0.00138054 prot_P62109 [chloroplast] + 0.00172321 prot_P62113 [chloroplast] -> O2, oxygen [chloroplast] + 4 H+, proton [thylakoidLumen] + 2 Plastoquinol-9 [chloroplast]. photosystem II (EC 1.10.3.9), encoded by ATTul_0_CG10040 and ATTul_0_CG10090 and ATTul_0_CG10100 and ATTul_0_CG10590 and ATTul_0_CG10670 and ATTul_0_1G42870 and ATTul_0_1G60580 and ATTul_0_1G71310 and ATTul_0_2G14110 and ATTul_0_2G29660 and ATTul_0_2G29840 and ATTul_0_3G30210 and ATTul_0_3G45920 and ATTul_0_4G28750 and AtCg00070 and AtCg00080 and AtCg00220 and AtCg00300 and AtCg00550 and AtCg00560 and AtCg00570 and AtCg00580 and AtCg00690 and AtCg00700.
- 2 H2O, water [chloroplast] + 4 H+, proton [chloroplast] + 4 Photon [chloroplast] + 2 Plastoquinone-9 [chloroplast] + 0.00585607 prot_G00237 [chloroplast] + 0.0043989 prot_G00266 [chloroplast] + 0.00847227 prot_G00352 [chloroplast] + 0.00840804 prot_G00479 [chloroplast] + 0.00411388 prot_G00580 [chloroplast] + 0.00354605 prot_G00643 [chloroplast] + 0.00334461 prot_G00708 [chloroplast] + 0.0106049 prot_G00787 [chloroplast] + 0.00721216 prot_G01189 [chloroplast] + 0.0254697 prot_G01577 [chloroplast] + 0.011988 prot_G01631 [chloroplast] + 0.0033811 prot_G01646 [chloroplast] + 0.00878283 prot_G01652 [chloroplast] + 0.0118793 prot_G01658 [chloroplast] + 0.00342562 prot_P56779 [chloroplast] + 0.00150243 prot_P56781 [chloroplast] + 0.0025454 prot_P56782 [chloroplast] + 0.00239724 prot_P56790 [chloroplast] + 0.00163125 prot_P60129 [chloroplast] + 0.00139477 prot_P61839 [chloroplast] + 0.00161446 prot_P62095 [chloroplast] + 0.00152104 prot_P62100 [chloroplast] + 0.00138054 prot_P62109 [chloroplast] + 0.00172321 prot_P62113 [chloroplast] -> O2, oxygen [chloroplast] + 4 H+, proton [thylakoidLumen] + 2 Plastoquinol-9 [chloroplast]. photosystem II (EC 1.10.3.9), encoded by ATTul_0_CG10040 and ATTul_0_CG10090 and ATTul_0_CG10180 and ATTul_0_CG10500 and ATTul_0_CG10670 and ATTul_0_1G42870 and ATTul_0_1G60580 and ATTul_0_1G71310 and ATTul_0_2G14110 and ATTul_0_2G29660 and ATTul_0_2G29840 and ATTul_0_3G30210 and ATTul_0_3G45920 and ATTul_0_4G28750 and AtCg00070 and AtCg00080 and AtCg00220 and AtCg00300 and AtCg00550 and AtCg00560 and AtCg00570 and AtCg00580 and AtCg00690 and AtCg00700.
- 2 H2O, water [chloroplast] + 4 H+, proton [chloroplast] + 4 Photon [chloroplast] + 2 Plastoquinone-9 [chloroplast] + 0.00585607 prot_G00237 [chloroplast] + 0.0043989 prot_G00266 [chloroplast] + 0.00847227 prot_G00352 [chloroplast] + 0.00840804 prot_G00479 [chloroplast] + 0.00411388 prot_G00580 [chloroplast] + 0.00354605 prot_G00643 [chloroplast] + 0.00334461 prot_G00708 [chloroplast] + 0.0106049 prot_G00787 [chloroplast] + 0.00721216 prot_G01189 [chloroplast] + 0.0033811 prot_G01591 [chloroplast] + 0.011988 prot_G01631 [chloroplast] + 0.0115804 prot_G01647 [chloroplast] + 0.0170967 prot_G01648 [chloroplast] + 0.0118793 prot_G01658 [chloroplast] + 0.00342562 prot_P56779 [chloroplast] + 0.00150243 prot_P56781 [chloroplast] + 0.0025454 prot_P56782 [chloroplast] + 0.00239724 prot_P56790 [chloroplast] + 0.00163125 prot_P60129 [chloroplast] + 0.00139477 prot_P61839 [chloroplast] + 0.00161446 prot_P62095 [chloroplast] + 0.00152104 prot_P62100 [chloroplast] + 0.00138054 prot_P62109 [chloroplast] + 0.00172321 prot_P62113 [chloroplast] -> O2, oxygen [chloroplast] + 4 H+, proton [thylakoidLumen] + 2 Plastoquinol-9 [chloroplast]. photosystem II (EC 1.10.3.9), encoded by ATTul_0_CG10040 and ATTul_0_CG10090 and ATTul_0_CG10100 and ATTul_0_CG10590 and ATTul_0_CG10600 and ATTul_0_1G42870 and ATTul_0_1G60580 and ATTul_0_1G71310 and ATTul_0_2G14110 and ATTul_0_2G29660 and ATTul_0_2G29840 and ATTul_0_3G30210 and ATTul_0_3G45920 and ATTul_0_4G28750 and AtCg00070 and AtCg00080 and AtCg00220 and AtCg00300 and AtCg00550 and AtCg00560 and AtCg00570 and AtCg00580 and AtCg00690 and AtCg00700.
- 2 H2O, water [chloroplast] + 4 H+, proton [chloroplast] + 4 Photon [chloroplast] + 2 Plastoquinone-9 [chloroplast] + 0.00585607 prot_G00237 [chloroplast] + 0.0043989 prot_G00266 [chloroplast] + 0.00847227 prot_G00352 [chloroplast] + 0.00840804 prot_G00479 [chloroplast] + 0.00411388 prot_G00580 [chloroplast] + 0.00354605 prot_G00643 [chloroplast] + 0.00334461 prot_G00708 [chloroplast] + 0.0106049 prot_G00787 [chloroplast] + 0.00721216 prot_G01189 [chloroplast] + 0.0254697 prot_G01577 [chloroplast] + 0.0033811 prot_G01591 [chloroplast] + 0.011988 prot_G01631 [chloroplast] + 0.00878283 prot_G01652 [chloroplast] + 0.0118793 prot_G01658 [chloroplast] + 0.00342562 prot_P56779 [chloroplast] + 0.00150243 prot_P56781 [chloroplast] + 0.0025454 prot_P56782 [chloroplast] + 0.00239724 prot_P56790 [chloroplast] + 0.00163125 prot_P60129 [chloroplast] + 0.00139477 prot_P61839 [chloroplast] + 0.00161446 prot_P62095 [chloroplast] + 0.00152104 prot_P62100 [chloroplast] + 0.00138054 prot_P62109 [chloroplast] + 0.00172321 prot_P62113 [chloroplast] -> O2, oxygen [chloroplast] + 4 H+, proton [thylakoidLumen] + 2 Plastoquinol-9 [chloroplast]. photosystem II (EC 1.10.3.9), encoded by ATTul_0_CG10040 and ATTul_0_CG10090 and ATTul_0_CG10180 and ATTul_0_CG10500 and ATTul_0_CG10600 and ATTul_0_1G42870 and ATTul_0_1G60580 and ATTul_0_1G71310 and ATTul_0_2G14110 and ATTul_0_2G29660 and ATTul_0_2G29840 and ATTul_0_3G30210 and ATTul_0_3G45920 and ATTul_0_4G28750 and AtCg00070 and AtCg00080 and AtCg00220 and AtCg00300 and AtCg00550 and AtCg00560 and AtCg00570 and AtCg00580 and AtCg00690 and AtCg00700.
- 2 H2O, water [chloroplast] + 4 H+, proton [chloroplast] + 4 Photon [chloroplast] + 2 Plastoquinone-9 [chloroplast] + 0.00585607 prot_G00237 [chloroplast] + 0.0043989 prot_G00266 [chloroplast] + 0.00847227 prot_G00352 [chloroplast] + 0.00840804 prot_G00479 [chloroplast] + 0.00411388 prot_G00580 [chloroplast] + 0.00354605 prot_G00643 [chloroplast] + 0.00334461 prot_G00708 [chloroplast] + 0.0106049 prot_G00787 [chloroplast] + 0.00721216 prot_G01189 [chloroplast] + 0.011988 prot_G01631 [chloroplast] + 0.0033811 prot_G01646 [chloroplast] + 0.0115804 prot_G01647 [chloroplast] + 0.00878283 prot_G01652 [chloroplast] + 0.0118793 prot_G01658 [chloroplast] + 0.00342562 prot_P56779 [chloroplast] + 0.00150243 prot_P56781 [chloroplast] + 0.0025454 prot_P56782 [chloroplast] + 0.00239724 prot_P56790 [chloroplast] + 0.00163125 prot_P60129 [chloroplast] + 0.00139477 prot_P61839 [chloroplast] + 0.00161446 prot_P62095 [chloroplast] + 0.00152104 prot_P62100 [chloroplast] + 0.00138054 prot_P62109 [chloroplast] + 0.00172321 prot_P62113 [chloroplast] -> O2, oxygen [chloroplast] + 4 H+, proton [thylakoidLumen] + 2 Plastoquinol-9 [chloroplast]. photosystem II (EC 1.10.3.9), encoded by ATTul_0_CG10040 and ATTul_0_CG10090 and ATTul_0_CG10100 and ATTul_0_CG10500 and ATTul_0_CG10670 and ATTul_0_1G42870 and ATTul_0_1G60580 and ATTul_0_1G71310 and ATTul_0_2G14110 and ATTul_0_2G29660 and ATTul_0_2G29840 and ATTul_0_3G30210 and ATTul_0_3G45920 and ATTul_0_4G28750 and AtCg00070 and AtCg00080 and AtCg00220 and AtCg00300 and AtCg00550 and AtCg00560 and AtCg00570 and AtCg00580 and AtCg00690 and AtCg00700.
- 2 H2O, water [chloroplast] + 4 H+, proton [chloroplast] + 4 Photon [chloroplast] + 2 Plastoquinone-9 [chloroplast] + 0.00585607 prot_G00237 [chloroplast] + 0.0043989 prot_G00266 [chloroplast] + 0.00847227 prot_G00352 [chloroplast] + 0.00840804 prot_G00479 [chloroplast] + 0.00411388 prot_G00580 [chloroplast] + 0.00354605 prot_G00643 [chloroplast] + 0.00334461 prot_G00708 [chloroplast] + 0.0106049 prot_G00787 [chloroplast] + 0.00721216 prot_G01189 [chloroplast] + 0.0033811 prot_G01591 [chloroplast] + 0.011988 prot_G01631 [chloroplast] + 0.0115804 prot_G01647 [chloroplast] + 0.00878283 prot_G01652 [chloroplast] + 0.0118793 prot_G01658 [chloroplast] + 0.00342562 prot_P56779 [chloroplast] + 0.00150243 prot_P56781 [chloroplast] + 0.0025454 prot_P56782 [chloroplast] + 0.00239724 prot_P56790 [chloroplast] + 0.00163125 prot_P60129 [chloroplast] + 0.00139477 prot_P61839 [chloroplast] + 0.00161446 prot_P62095 [chloroplast] + 0.00152104 prot_P62100 [chloroplast] + 0.00138054 prot_P62109 [chloroplast] + 0.00172321 prot_P62113 [chloroplast] -> O2, oxygen [chloroplast] + 4 H+, proton [thylakoidLumen] + 2 Plastoquinol-9 [chloroplast]. photosystem II (EC 1.10.3.9), encoded by ATTul_0_CG10040 and ATTul_0_CG10090 and ATTul_0_CG10100 and ATTul_0_CG10500 and ATTul_0_CG10600 and ATTul_0_1G42870 and ATTul_0_1G60580 and ATTul_0_1G71310 and ATTul_0_2G14110 and ATTul_0_2G29660 and ATTul_0_2G29840 and ATTul_0_3G30210 and ATTul_0_3G45920 and ATTul_0_4G28750 and AtCg00070 and AtCg00080 and AtCg00220 and AtCg00300 and AtCg00550 and AtCg00560 and AtCg00570 and AtCg00580 and AtCg00690 and AtCg00700.
- 2 H2O, water [chloroplast] + 4 H+, proton [chloroplast] + 4 Photon [chloroplast] + 2 Plastoquinone-9 [chloroplast] + 0.00585607 prot_G00237 [chloroplast] + 0.0043989 prot_G00266 [chloroplast] + 0.00847227 prot_G00352 [chloroplast] + 0.00840804 prot_G00479 [chloroplast] + 0.00411388 prot_G00580 [chloroplast] + 0.00354605 prot_G00643 [chloroplast] + 0.00334461 prot_G00708 [chloroplast] + 0.00721216 prot_G01189 [chloroplast] + 0.0106338 prot_G01275 [chloroplast] + 0.0254697 prot_G01604 [chloroplast] + 0.011988 prot_G01631 [chloroplast] + 0.0033811 prot_G01646 [chloroplast] + 0.0118793 prot_G01658 [chloroplast] + 0.0170967 prot_G01665 [chloroplast] + 0.00342562 prot_P56779 [chloroplast] + 0.00150243 prot_P56781 [chloroplast] + 0.0025454 prot_P56782 [chloroplast] + 0.00239724 prot_P56790 [chloroplast] + 0.00163125 prot_P60129 [chloroplast] + 0.00139477 prot_P61839 [chloroplast] + 0.00161446 prot_P62095 [chloroplast] + 0.00152104 prot_P62100 [chloroplast] + 0.00138054 prot_P62109 [chloroplast] + 0.00172321 prot_P62113 [chloroplast] -> O2, oxygen [chloroplast] + 4 H+, proton [thylakoidLumen] + 2 Plastoquinol-9 [chloroplast]. photosystem II (EC 1.10.3.9), encoded by ATTul_0_CG10040 and ATTul_0_CG10090 and ATTul_0_CG10360 and ATTul_0_CG10660 and ATTul_0_CG10670 and ATTul_0_1G42870 and ATTul_0_1G60580 and ATTul_0_1G71310 and ATTul_0_2G14110 and ATTul_0_2G29660 and ATTul_0_2G29840 and ATTul_0_3G30210 and ATTul_0_4G28750 and ATTul_0_5G64820 and AtCg00070 and AtCg00080 and AtCg00220 and AtCg00300 and AtCg00550 and AtCg00560 and AtCg00570 and AtCg00580 and AtCg00690 and AtCg00700.
- 2 H2O, water [chloroplast] + 4 H+, proton [chloroplast] + 4 Photon [chloroplast] + 2 Plastoquinone-9 [chloroplast] + 0.00585607 prot_G00237 [chloroplast] + 0.0043989 prot_G00266 [chloroplast] + 0.00847227 prot_G00352 [chloroplast] + 0.00840804 prot_G00479 [chloroplast] + 0.00411388 prot_G00580 [chloroplast] + 0.00354605 prot_G00643 [chloroplast] + 0.00334461 prot_G00708 [chloroplast] + 0.0106049 prot_G00787 [chloroplast] + 0.00747528 prot_G00957 [chloroplast] + 0.0118793 prot_G01579 [chloroplast] + 0.0254697 prot_G01604 [chloroplast] + 0.011988 prot_G01631 [chloroplast] + 0.0033811 prot_G01646 [chloroplast] + 0.0170967 prot_G01665 [chloroplast] + 0.00342562 prot_P56779 [chloroplast] + 0.00150243 prot_P56781 [chloroplast] + 0.0025454 prot_P56782 [chloroplast] + 0.00239724 prot_P56790 [chloroplast] + 0.00163125 prot_P60129 [chloroplast] + 0.00139477 prot_P61839 [chloroplast] + 0.00161446 prot_P62095 [chloroplast] + 0.00152104 prot_P62100 [chloroplast] + 0.00138054 prot_P62109 [chloroplast] + 0.00172321 prot_P62113 [chloroplast] -> O2, oxygen [chloroplast] + 4 H+, proton [thylakoidLumen] + 2 Plastoquinol-9 [chloroplast]. photosystem II (EC 1.10.3.9), encoded by ATTul_0_CG10090 and ATTul_0_CG10360 and ATTul_0_CG10660 and ATTul_0_CG10670 and ATTul_0_CG10850 and ATTul_0_1G42870 and ATTul_0_1G60580 and ATTul_0_1G71310 and ATTul_0_2G14110 and ATTul_0_2G29660 and ATTul_0_2G29840 and ATTul_0_3G30210 and ATTul_0_3G45920 and ATTul_0_4G15100 and AtCg00070 and AtCg00080 and AtCg00220 and AtCg00300 and AtCg00550 and AtCg00560 and AtCg00570 and AtCg00580 and AtCg00690 and AtCg00700.